Pathway: Glycine, serine and threonine metabolism - Burkholderia thailandensis MSMB121
KEGG pathway btd00260
Organism: Burkholderia thailandensis MSMB121 (Prokaryotes > Bacteria > Betaproteobacteria > Burkholderia)
Projected from a reference pathway through KEGG orthologs, so not all of it need apply to this organism.
Class: Metabolism > Amino acid metabolism

Serine is derived from 3-phospho-D-glycerate, an intermediate of glycolysis, and glycine is derived from serine. Threonine is an essential amino acid, which animals cannot synthesize. In bacteria and plants, threonine is derived from aspartate.

## Betaine degradation, bacteria, betaine => pyruvate (module M00975, complete in this genome)
(1) Betaine => N,N-Dimethylglycine. Betaine + NADH + H+ + Oxygen <=> N,N-Dimethylglycine + NAD+ + Formaldehyde + H2O (R13016, EC 1.14.13.251). Catalysed by glycine betaine monooxygenase A: BTI_5383; glycine betaine monooxygenase B: BTI_5384.
(2) N,N-Dimethylglycine => Sarcosine. N,N-Dimethylglycine + 2 Oxidized ferredoxin + H2O <=> Sarcosine + Formaldehyde + 2 Reduced ferredoxin + 2 H+ (R13028, EC 1.5.7.3). Catalysed by N,N-dimethylglycine/sarcosine dehydrogenase: BTI_5379; N,N-dimethylglycine/sarcosine dehydrogenase ferredoxin subunit: BTI_5380; N,N-dimethylglycine/sarcosine catabolism electron transfer flavoprotein subunit alpha: BTI_5381; N,N-dimethylglycine/sarcosine catabolism electron transfer flavoprotein subunit beta: BTI_5382.
(3) Sarcosine => Glycine. Sarcosine + H2O + Oxygen <=> Glycine + Formaldehyde + Hydrogen peroxide (R00610, EC 1.5.3.1). Catalysed by sarcosine oxidase, subunit alpha: BTI_3873; sarcosine oxidase, subunit beta: soxB (BTI_3875); sarcosine oxidase, subunit delta: soxD (BTI_3874); sarcosine oxidase, subunit gamma: BTI_3872. Alternatively: Sarcosine + Tetrahydrofolate + Oxygen <=> Glycine + 5,10-Methylenetetrahydrofolate + Hydrogen peroxide (R12967, EC 1.5.3.24). Catalysed by sarcosine oxidase, subunit alpha: BTI_3873; sarcosine oxidase, subunit beta: soxB; sarcosine oxidase, subunit delta: soxD; sarcosine oxidase, subunit gamma: BTI_3872. Alternatively: Sarcosine + 2 Oxidized ferredoxin + H2O <=> Glycine + Formaldehyde + 2 Reduced ferredoxin + 2 H+ (R13029, EC 1.5.7.3). Catalysed by N,N-dimethylglycine/sarcosine dehydrogenase: BTI_5379; N,N-dimethylglycine/sarcosine dehydrogenase ferredoxin subunit: BTI_5380; N,N-dimethylglycine/sarcosine catabolism electron transfer flavoprotein subunit alpha: BTI_5381; N,N-dimethylglycine/sarcosine catabolism electron transfer flavoprotein subunit beta: BTI_5382.
(4) Glycine <=> L-Serine. 5,10-Methylenetetrahydrofolate + Glycine + H2O <=> Tetrahydrofolate + L-Serine (R00945, EC 2.1.2.1). Catalysed by glycine hydroxymethyltransferase: glyA2 (BTI_5376), BTI_846.
(5) L-Serine => Pyruvate. L-Serine <=> Pyruvate + Ammonia (R00220, EC 4.3.1.17, 4.3.1.19). Catalysed by L-serine dehydratase: BTI_199, BTI_3876; threonine dehydratase: psdht (BTI_1535), ilvA (BTI_3155), ilvA (BTI_3766).

## Threonine biosynthesis, aspartate => homoserine => threonine (module M00018, complete in this genome)
(1) L-Aspartate => 4-Phospho-L-aspartate. ATP + L-Aspartate <=> ADP + 4-Phospho-L-aspartate (R00480, EC 2.7.2.4). Catalysed by aspartate kinase: BTI_1400.
(2) 4-Phospho-L-aspartate => L-Aspartate 4-semialdehyde. L-Aspartate 4-semialdehyde + Orthophosphate + NADP+ <=> 4-Phospho-L-aspartate + NADPH + H+ (R02291, EC 1.2.1.11). Catalysed by aspartate-semialdehyde dehydrogenase: asd (BTI_4215).
(3) L-Aspartate 4-semialdehyde <=> L-Homoserine. L-Homoserine + NAD+ <=> L-Aspartate 4-semialdehyde + NADH + H+ (R01773, EC 1.1.1.3). Catalysed by homoserine dehydrogenase: BTI_1686. Alternatively: L-Homoserine + NADP+ <=> L-Aspartate 4-semialdehyde + NADPH + H+ (R01775, EC 1.1.1.3). Catalysed by homoserine dehydrogenase: BTI_1686.
(4) L-Homoserine => O-Phospho-L-homoserine. ATP + L-Homoserine <=> ADP + O-Phospho-L-homoserine (R01771, EC 2.7.1.39). Catalysed by homoserine kinase type II: thrB (BTI_5210).
(5) O-Phospho-L-homoserine => L-Threonine. O-Phospho-L-homoserine + H2O <=> L-Threonine + Orthophosphate (R01466, EC 4.2.3.1). Catalysed by threonine synthase: thrC (BTI_1687).

## Serine biosynthesis, glycerate-3P => serine (module M00020, complete in this genome)
(1) 3-Phospho-D-glycerate <=> 3-Phosphonooxypyruvate. 3-Phospho-D-glycerate + NAD+ <=> 3-Phosphonooxypyruvate + NADH + H+ (R01513, EC 1.1.1.95). Catalysed by D-3-phosphoglycerate dehydrogenase / 2-oxoglutarate reductase: serA (BTI_2589), BTI_3596.
(2) 3-Phosphonooxypyruvate <=> O-Phospho-L-serine. O-Phospho-L-serine + 2-Oxoglutarate <=> 3-Phosphonooxypyruvate + L-Glutamate (R04173, EC 2.6.1.52). Catalysed by phosphoserine aminotransferase: serC (BTI_1106).
(3) O-Phospho-L-serine => L-Serine. O-Phospho-L-serine + H2O <=> L-Serine + Orthophosphate (R00582, EC 3.1.3.3). Catalysed by phosphoserine phosphatase: serB (BTI_1758).

## Betaine biosynthesis, choline => betaine (module M00555, complete in this genome)
(1) Choline => Betaine aldehyde. Choline + Acceptor <=> Betaine aldehyde + Reduced acceptor (R01025, EC 1.1.99.1). Catalysed by choline dehydrogenase: betA (BTI_3861).
(2) Betaine aldehyde => Betaine. Betaine aldehyde + NAD+ + H2O <=> Betaine + NADH + 2 H+ (R02565, EC 1.2.1.8). Catalysed by betaine-aldehyde dehydrogenase: betB (BTI_3860). Alternatively: Betaine aldehyde + NADP+ + H2O <=> Betaine + NADPH + 2 H+ (R02566, EC 1.2.1.8). Catalysed by betaine-aldehyde dehydrogenase: betB.

## Glycine cleavage system (module M00621, complete in this genome)
(1) Glycine + Lipoylprotein <=> [Protein]-S8-aminomethyldihydrolipoyllysine + CO2 (R03425, EC 1.4.4.2). Catalysed by glycine cleavage system P protein (glycine dehydrogenase): gcvP (BTI_201).
(2) [Protein]-S8-aminomethyldihydrolipoyllysine + Tetrahydrofolate <=> Dihydrolipoylprotein + 5,10-Methylenetetrahydrofolate + Ammonia (R04125, EC 2.1.2.10). Catalysed by glycine cleavage system T protein (aminomethyltransferase): gcvT (BTI_203).
(3) Dihydrolipoylprotein => Lipoylprotein. Dihydrolipoylprotein + NAD+ <=> Lipoylprotein + NADH + H+ (R03815, EC 1.8.1.4). Catalysed by dihydrolipoyl dehydrogenase: lpdA (BTI_1337), lpdA (BTI_2305), lpdA (BTI_4845).
(4) From the substrate of step 2: Glycine + Tetrahydrofolate => Ammonia + 5,10-Methylenetetrahydrofolate. Glycine + Tetrahydrofolate + NAD+ <=> 5,10-Methylenetetrahydrofolate + Ammonia + CO2 + NADH + H+ (R01221, EC 1.4.1.27). Catalysed by glycine cleavage system P protein (glycine dehydrogenase): gcvP; dihydrolipoyl dehydrogenase: lpdA; glycine cleavage system T protein (aminomethyltransferase): gcvT; glycine cleavage system H protein: gcvH (BTI_202).

## Further reactions
* L-Threonine <=> Glycine. L-Threonine <=> Glycine + Acetaldehyde (R00751, EC 4.1.2.48). Catalysed by threonine aldolase: BTI_2219, ltaE (BTI_4489).
* Glycine <=> L-2-Amino-3-oxobutanoic acid. Acetyl-CoA + Glycine <=> CoA + L-2-Amino-3-oxobutanoic acid (R00371, EC 2.3.1.29). Catalysed by glycine C-acetyltransferase: kbl (BTI_4753).
* Glycine <=> L-Allothreonine. L-Allothreonine <=> Glycine + Acetaldehyde (R06171, EC 4.1.2.48). Catalysed by threonine aldolase: BTI_2219, ltaE.
* L-Allothreonine => L-2-Amino-3-oxobutanoic acid. L-Allothreonine + NADP+ <=> L-2-Amino-3-oxobutanoic acid + NADPH + H+ (R10851, EC 1.1.1.381). Catalysed by 3-hydroxy acid dehydrogenase / malonic semialdehyde reductase: ydfG (BTI_845).
* L-Threonine => 2-Oxobutanoate. L-Threonine <=> 2-Oxobutanoate + Ammonia (R00996, EC 4.3.1.19). Catalysed by threonine dehydratase: psdht, ilvA.
* L-Threonine => L-2-Amino-3-oxobutanoic acid. L-Threonine + NAD+ <=> L-2-Amino-3-oxobutanoic acid + NADH + H+ (R01465, EC 1.1.1.103). Catalysed by threonine 3-dehydrogenase: tdh (BTI_4752).
* L-Serine => Phosphatidylserine. CDP-diacylglycerol + L-Serine <=> CMP + Phosphatidylserine (R01800, EC 2.7.8.8). Catalysed by CDP-diacylglycerol---serine O-phosphatidyltransferase: pssA (BTI_2648).
* L-Serine => L-Tryptophan. L-Serine + Indoleglycerol phosphate <=> L-Tryptophan + D-Glyceraldehyde 3-phosphate + H2O (R02722, EC 4.2.1.20). Catalysed by tryptophan synthase alpha chain: trpA (BTI_4209); tryptophan synthase beta chain: trpB (BTI_4211).
* D-Glycerate <=> Hydroxypyruvate. D-Glycerate + NAD+ <=> Hydroxypyruvate + NADH + H+ (R01388, EC 1.1.1.81). Catalysed by glyoxylate/hydroxypyruvate/2-ketogluconate reductase: BTI_1171, ghrB (BTI_1792); glyoxylate/hydroxypyruvate reductase: ghrA (BTI_3395).
* D-Glycerate <=> Hydroxypyruvate. D-Glycerate + NADP+ <=> Hydroxypyruvate + NADPH + H+ (R01392, EC 1.1.1.79, 1.1.1.81). Catalysed by glyoxylate/hydroxypyruvate/2-ketogluconate reductase: BTI_1171, ghrB; glyoxylate/hydroxypyruvate reductase: ghrA.
* D-Glycerate => 2-Phospho-D-glycerate. D-Glycerate + ATP <=> 2-Phospho-D-glycerate + ADP (R08572, EC 2.7.1.165). Catalysed by glycerate 2-kinase: BTI_1609, BTI_4662.
* 2-Phospho-D-glycerate <=> 3-Phospho-D-glycerate (R01518, EC 5.4.2.11). Catalysed by 2,3-bisphosphoglycerate-dependent phosphoglycerate mutase: gpmA (BTI_3290); 2,3-bisphosphoglycerate-dependent phosphoglycerate mutase: BTI_702.

## Modules complete in this genome
* Serine biosynthesis, glycerate-3P => serine (M00020)
* Threonine biosynthesis, aspartate => homoserine => threonine (M00018)
* Betaine biosynthesis, choline => betaine (M00555)
* Glycine cleavage system (M00621)
* Betaine degradation, bacteria, betaine => pyruvate (M00975)
